A KEGG organism pathway
Organism: Yersinia pestis Z176003 (Prokaryotes > Bacteria > Enterobacteria > Yersinia)
Projected from a reference pathway through KEGG orthologs, so not all of it need apply to this organism.

## Reactions
* L-Selenocysteine => L-Alanine + Hydrogen selenide. L-Selenocysteine + Reduced acceptor <=> Hydrogen selenide + L-Alanine + Acceptor (R03599, EC 4.4.1.16). Catalysed by cysteine desulfurase / selenocysteine lyase: YPZ3_1486.
* Hydrogen selenide => Selenophosphoric acid. ATP + Hydrogen selenide + H2O <=> AMP + Selenophosphoric acid + Orthophosphate (R03595, EC 2.7.9.3). Catalysed by selenide, water dikinase: selD (YPZ3_1680).
* L-Seryl-tRNA(Sec) + Selenophosphoric acid => L-Selenocysteinyl-tRNA(Sec). L-Seryl-tRNA(Sec) + Selenophosphoric acid <=> L-Selenocysteinyl-tRNA(Sec) + Orthophosphate (R08219, EC 2.9.1.1). Catalysed by L-seryl-tRNA(Ser) seleniumtransferase: selA (YPZ3_3476).
* Selenate => Adenylyl selenate. ATP + Selenate <=> Diphosphate + Adenylyl selenate (R04929, EC 2.7.7.4). Catalysed by sulfate adenylyltransferase subunit 1: cysN (YPZ3_2964); sulfate adenylyltransferase subunit 2: cysD (YPZ3_2965).
* L-Selenocysteine => L-Selenocystathionine. O-Phosphorylhomoserine + L-Selenocysteine <=> L-Selenocystathionine + Orthophosphate (R04944, EC 2.5.1.48). Catalysed by cystathionine gamma-synthase: YPZ3_0098.
* L-Selenocystathionine => Selenohomocysteine. L-Selenocystathionine + H2O <=> Selenohomocysteine + Ammonia + Pyruvate (R04941, EC 4.4.1.13). Catalysed by cysteine-S-conjugate beta-lyase: metC (YPZ3_0239), metC (YPZ3_0637); cysteine-S-conjugate beta-lyase: YPZ3_2647.
* Selenohomocysteine => L-Selenomethionine. Selenohomocysteine + 5-Methyltetrahydropteroyltri-L-glutamate <=> L-Selenomethionine + Tetrahydropteroyltri-L-glutamate (R09365, EC 2.1.1.13, 2.1.1.14). Catalysed by 5-methyltetrahydrofolate--homocysteine methyltransferase: metH (YPZ3_3283); 5-methyltetrahydropteroyltriglutamate--homocysteine methyltransferase: metE (YPZ3_3345).
* L-Selenomethionine => Selenomethionyl-tRNA(Met). ATP + L-Selenomethionine + tRNA(Met) <=> AMP + Diphosphate + Selenomethionyl-tRNA(Met) (R04773, EC 6.1.1.10). Catalysed by methionyl-tRNA synthetase: YPZ3_1387.
* L-Selenocysteine => L-Selenocystathionine. O-Succinyl-L-homoserine + L-Selenocysteine <=> L-Selenocystathionine + Succinate (R04946, EC 2.5.1.48). Catalysed by cystathionine gamma-synthase: YPZ3_0098.
* Selenite => Hydrogen selenide. Hydrogen selenide + 3 NADP+ + 3 H2O <=> Selenite + 3 NADPH + 5 H+ (R03596, EC 1.8.1.9). Catalysed by thioredoxin reductase (NADPH): trxB (YPZ3_1254).
* Methylselenic acid => Methaneselenol. 2 NADPH + 2 H+ + Methylselenic acid <=> 2 NADP+ + 2 H2O + Methaneselenol (R09372, EC 1.8.1.9). Catalysed by thioredoxin reductase (NADPH): trxB.

Name of this pathway: Selenocompound metabolism - Yersinia pestis Z176003
KEGG pathway ypz00450
Class: Metabolism > Metabolism of other amino acids
